MetaCyc:GDP-mannose biosynthesis in an organism or community that the file does not name
Subsystem of Model Exported from COBRA Toolbox (emilpaulitz/PCM), a genome-scale metabolic model of an organism or community that the file does not name. It holds 4 reactions and 1 gene.

- alpha-D-Glucose 6-phosphate ⇌ D-Fructose 6-phosphate in the chloroplast. alpha-D-Glucose 6-phosphate ketol-isomerase (EC 5.3.1.9), encoded by ATBur_0_4G31710. Rhea 11816, 11817; KEGG R02740; MetaNetX MNXR197739.
- 2 H+, proton + D-Mannose 6-phosphate ⇌ D-Fructose 6-phosphate in the chloroplast. D-mannose-6-phosphate aldose-ketose-isomerase (EC 5.3.1.8), no gene assigned. Rhea 12356, 12357; MetaNetX MNXR191977. Evidence and GPR from Uniprot or BRENDA
- 2 H+, proton + D-Mannose 6-phosphate ⇌ D-Mannose 1-phosphate in the chloroplast. D-mannose 6-phosphate 1,6-phosphomutase (EC 5.4.2.8), no gene assigned. Rhea 11140, 11141; KEGG R01818; MetaNetX MNXR145703. Evidence and GPR from Uniprot or BRENDA
- Guanosine triphosphate + H+, proton + D-Mannose 1-phosphate → Diphosphate, Pyrophosphate + GDP-mannose in the chloroplast. GTP:alpha-D-mannose-1-phosphate guanylyltransferase (EC 2.7.7.13), no gene assigned. Rhea 15229, 15230; KEGG R00885; MetaNetX MNXR145509. Imported from aragem model, gpr from Uniprot